Pathway: Taurine and hypotaurine metabolism - Nocardia farcinica NCTC11134
KEGG pathway nfr00430
Organism: Nocardia farcinica NCTC11134 (Prokaryotes > Bacteria > Actinomycetota > Nocardia)
Genes are placed on KEGG's reference pathway by orthology. The organism may not use every step.
Only part of this genome's gene assignments is listed here.
Class: Metabolism > Metabolism of other amino acids

Phosphate acetyltransferase-acetate kinase pathway, acetyl-CoA => acetate (module M00579, complete in this genome):
Step 1: Acetyl-CoA <=> Acetyl phosphate. Acetyl-CoA + Orthophosphate <=> CoA + Acetyl phosphate (R00230, EC 2.3.1.8). Catalysed by phosphate acetyltransferase: pta (ERS450000_04525).
Step 2: Acetyl phosphate <=> Acetate. ATP + Acetate <=> ADP + Acetyl phosphate (R00315, EC 2.7.2.1). Catalysed by acetate kinase: ackA (ERS450000_04526).

Further reactions:
- L-Cysteate => Taurine. L-Cysteate <=> Taurine + CO2 (R01682, EC 4.1.1.15). Catalysed by glutamate decarboxylase: gadB (ERS450000_00509).
- L-Glutamate => 2-Oxoglutarate. L-Glutamate + NAD+ + H2O <=> 2-Oxoglutarate + Ammonia + NADH + H+ (R00243, EC 1.4.1.2). Catalysed by glutamate dehydrogenase: gdhB_2 (ERS450000_02814), gdhB_3 (ERS450000_02884).
- Taurine => 5-L-Glutamyl-taurine. (5-L-Glutamyl)-peptide + Taurine <=> Peptide + 5-L-Glutamyl-taurine (R01687, EC 2.3.2.2). Catalysed by gamma-glutamyltranspeptidase / glutathione hydrolase: ggt (ERS450000_00459).
- L-Alanine <=> Pyruvate. L-Alanine + NAD+ + H2O <=> Pyruvate + Ammonia + NADH + H+ (R00396, EC 1.4.1.1). Catalysed by alanine dehydrogenase: ald (ERS450000_02535).
- 3-Sulfino-L-alanine => Hypotaurine. 3-Sulfino-L-alanine <=> Hypotaurine + CO2 (R02466, EC 4.1.1.15). Catalysed by glutamate decarboxylase: gadB.

Modules complete in this genome:
- Phosphate acetyltransferase-acetate kinase pathway, acetyl-CoA => acetate (M00579)
